A KEGG organism pathway
Organism: Bifidobacterium animalis subsp. lactis BB-12 (Prokaryotes > Bacteria > Actinomycetota > Bifidobacterium)
The steps and any description are KEGG's general ones. This genome's genes are matched to them by orthology.

## Reactions
- Enzyme N6-(dihydrolipoyl)lysine <=> Enzyme N6-(lipoyl)lysine. Enzyme N6-(dihydrolipoyl)lysine + NAD+ <=> Enzyme N6-(lipoyl)lysine + NADH + H+ (R07618, EC 1.8.1.4). Catalysed by dihydrolipoyl dehydrogenase: BIF_01803.
- Dihydrolipoylprotein <=> Lipoylprotein. Dihydrolipoylprotein + NAD+ <=> Lipoylprotein + NADH + H+ (R03815, EC 1.8.1.4). Catalysed by dihydrolipoyl dehydrogenase: BIF_01803.
- (R)-Lipoate => Lipoyl-AMP. ATP + (R)-Lipoate <=> Diphosphate + Lipoyl-AMP (R07770, EC 6.3.1.20). Catalysed by lipoate---protein ligase: BIF_00118.
- Octanoic acid => [Lipoyl-carrier protein E2]-N6-octanoyl-L-lysine. ATP + Octanoic acid + Lipoyl-carrier protein E2 <=> [Lipoyl-carrier protein E2]-N6-octanoyl-L-lysine + AMP + Diphosphate (R12429, EC 6.3.1.20). Catalysed by lipoate---protein ligase: BIF_00118.
- (R)-Lipoate => Lipoylprotein. ATP + (R)-Lipoate + Glycine cleavage system H <=> Lipoylprotein + AMP + Diphosphate (R12433, EC 6.3.1.20). Catalysed by lipoate---protein ligase: BIF_00118.
- Dihydrolipoate => Dihydrolipoyl-AMP. ATP + Dihydrolipoate <=> Dihydrolipoyl-AMP + Diphosphate (R12434). Catalysed by lipoate---protein ligase: BIF_00118.
- (R)-Lipoate => Enzyme N6-(lipoyl)lysine. ATP + (R)-Lipoate + Lipoyl-carrier protein E2 <=> Enzyme N6-(lipoyl)lysine + AMP + Diphosphate (R12449, EC 6.3.1.20). Catalysed by lipoate---protein ligase: BIF_00118.

## Other genes on the map
- gcvH (BIF_01867): glycine cleavage system protein GcvH [K02437]

The pathway described above: Lipoic acid metabolism - Bifidobacterium animalis subsp. lactis BB-12
KEGG pathway bbb00785
Class: Metabolism > Metabolism of cofactors and vitamins
